Vitamin B12 metabolism in Enterococcus faecalis TX1337RF
Subsystem of AGORA2 Enterococcus faecalis TX1337RF, a genome-scale metabolic model of Enterococcus faecalis TX1337RF, version 2.01. It holds 6 reactions.

1. Cobinamide adenyltransferase, EC 2.5.1.17
   ATP + Cobinamide + H+ ⇌ Adenosyl cobinamide + triphosphate(5-)  (cytosol)

2. Adenosyl cobinamide kinase, EC 2.7.1.156
   Adenosyl cobinamide + ATP → Adenosyl cobinamide phosphate + ADP + H+  (cytosol)

3. Adenosyl cobinamide phosphate guanyltransferase, EC 2.7.1.156
   Adenosyl cobinamide phosphate + GTP + H+ → Adenosine-GDP-cobinamide + Diphosphate  (cytosol)

4. Adenosylcobalamin 5-phosphate synthase, EC 3.1.3.73
   Adenosine-GDP-cobinamide + N1-(alpha-D-ribosyl)-5,6-dimethylbenzimidazole → Adenosylcobalamin + GMP + H+  (cytosol)

5. Oxygen Independent coproporphyrinogen-III oxidase, EC 1.3.99.22
   2 S-Adenosyl-L-methionine + Coproporphyrinogen III → 2 CO2 + 2 5-Deoxyadenosine + 2 L-methionine + Protoporphyrinogen IX  (cytosol)

6. alpha-ribazole 5-phosphate phosphatase, EC 3.1.3.-
   N1-(5-Phospho-alpha-D-ribosyl)-5,6-dimethylbenzimidazole + H2O → phosphate + N1-(alpha-D-ribosyl)-5,6-dimethylbenzimidazole  (cytosol)